Vitamin B12 metabolism in Caenorhabditis elegans
Subsystem of Caenorhabditis_elegans_metabolic_network_model_iCEL1273 (LewisLabUCSD/celegans_reconciliation), a genome-scale metabolic model of Caenorhabditis elegans. It holds 7 reactions and 4 genes.

1. cobalamin transport into cytosol
   ATP [cytosol] + Cob(I)alamin [extracellular] + H2O [cytosol] => ADP [cytosol] + Cob(I)alamin [cytosol] + H+ [cytosol] + Phosphate [cytosol]
   Genes: TBD

2. cobalamin transport into mitochondria
   Cob(I)alamin [cytosol] <=> Cob(I)alamin [mitochondria]
   Genes: ND

3. ATP:cob(I)alamin Co-beta-adenosyltransferase
   ATP + Cob(I)alamin + H+ <=> Adenosylcobalamin + Inorganic triphosphate  (mitochondria)
   Genes: mmab-1 or mmad-1

4. adenosylcobalamin transport into mitochondria
   Adenosylcobalamin [cytosol] <=> Adenosylcobalamin [mitochondria]
   Genes: ND

5. adenosylcobalamin transport into cytosol
   Adenosylcobalamin [extracellular] + ATP [cytosol] + H2O [cytosol] => Adenosylcobalamin [cytosol] + ADP [cytosol] + H+ [cytosol] + Phosphate [cytosol]
   Genes: ND

Boundary reactions, mitochondria, leaves the system: Adenosylcobalamin; Cob(I)alamin.

Genes: mmab-1, mmad-1, TBD, ND